# Amino sugar and nucleotide sugar metabolism - Paenibacillus sp. FSL R5-0912
KEGG pathway paeq00520
Organism: Paenibacillus sp. FSL R5-0912 (Prokaryotes > Bacteria > Bacilli > Paenibacillus)
Genes are placed on KEGG's reference pathway by orthology. The organism may not use every step.
Class: Metabolism > Glycan biosynthesis and metabolism

UDP-MurNAc biosynthesis, Fru-6P => UDP-MurNAc (module M00995, complete in this genome)
Step 1: D-Fructose 6-phosphate => D-Glucosamine 6-phosphate. L-Glutamine + D-Fructose 6-phosphate <=> L-Glutamate + D-Glucosamine 6-phosphate (R00768, EC 2.6.1.16). Catalysed by glutamine---fructose-6-phosphate transaminase (isomerizing): R50912_30330.
Step 2: D-Glucosamine 6-phosphate <=> alpha-D-Glucosamine 1-phosphate. alpha-D-Glucosamine 1-phosphate <=> D-Glucosamine 6-phosphate (R02060, EC 5.4.2.10). Catalysed by phosphoglucosamine mutase: R50912_30335.
Step 3: alpha-D-Glucosamine 1-phosphate => N-Acetyl-alpha-D-glucosamine 1-phosphate. Acetyl-CoA + alpha-D-Glucosamine 1-phosphate <=> CoA + N-Acetyl-alpha-D-glucosamine 1-phosphate (R05332, EC 2.3.1.157). Catalysed by bifunctional UDP-N-acetylglucosamine pyrophosphorylase / glucosamine-1-phosphate N-acetyltransferase: glmU (R50912_00190).
Step 4: N-Acetyl-alpha-D-glucosamine 1-phosphate => UDP-N-acetyl-alpha-D-glucosamine. UTP + N-Acetyl-alpha-D-glucosamine 1-phosphate <=> Diphosphate + UDP-N-acetyl-alpha-D-glucosamine (R00416, EC 2.7.7.23). Catalysed by bifunctional UDP-N-acetylglucosamine pyrophosphorylase / glucosamine-1-phosphate N-acetyltransferase: glmU.
Step 5: UDP-N-acetyl-alpha-D-glucosamine => UDP-N-acetyl-3-(1-carboxyvinyl)-D-glucosamine. Phosphoenolpyruvate + UDP-N-acetyl-alpha-D-glucosamine <=> UDP-N-acetyl-3-(1-carboxyvinyl)-D-glucosamine + Orthophosphate (R00660, EC 2.5.1.7). Catalysed by UDP-N-acetylglucosamine 1-carboxyvinyltransferase: R50912_00590, R50912_25435, R50912_31700.
Step 6: UDP-N-acetyl-3-(1-carboxyvinyl)-D-glucosamine => UDP-N-acetylmuramate. UDP-N-acetylmuramate + NAD+ <=> UDP-N-acetyl-3-(1-carboxyvinyl)-D-glucosamine + NADH + H+ (R03191, EC 1.3.1.98). Catalysed by UDP-N-acetylmuramate dehydrogenase: murB (R50912_18430). Alternatively: UDP-N-acetylmuramate + NADP+ <=> UDP-N-acetyl-3-(1-carboxyvinyl)-D-glucosamine + NADPH + H+ (R03192, EC 1.3.1.98). Catalysed by UDP-N-acetylmuramate dehydrogenase: murB.

UDP-Glc biosynthesis, Glc => UDP-Glc (module M00549, complete in this genome)
Step 1: alpha-D-Glucose => alpha-D-Glucose 6-phosphate. ATP + alpha-D-Glucose <=> ADP + alpha-D-Glucose 6-phosphate (R01786, EC 2.7.1.2). Catalysed by glucokinase: R50912_00830, R50912_16180.
Step 2: alpha-D-Glucose 6-phosphate <=> D-Glucose 1-phosphate. D-Glucose 1-phosphate <=> alpha-D-Glucose 6-phosphate (R00959, EC 5.4.2.2). Catalysed by phosphoglucomutase: R50912_31655.
Step 3: D-Glucose 1-phosphate <=> UDP-glucose. UTP + D-Glucose 1-phosphate <=> Diphosphate + UDP-glucose (R00289, EC 2.7.7.9). Catalysed by UTP--glucose-1-phosphate uridylyltransferase: R50912_05090, R50912_31160.

UDP-Gal biosynthesis, Gal => UDP-Gal (module M00554, complete in this genome)
Step 1: alpha-D-Galactose => alpha-D-Galactose 1-phosphate. ATP + alpha-D-Galactose <=> ADP + alpha-D-Galactose 1-phosphate (R01092, EC 2.7.1.6). Catalysed by galactokinase: R50912_09215.
Step 2: alpha-D-Galactose 1-phosphate <=> UDP-alpha-D-galactose. UDP-glucose + alpha-D-Galactose 1-phosphate <=> D-Glucose 1-phosphate + UDP-alpha-D-galactose (R00955, EC 2.7.7.12). Catalysed by UDPglucose--hexose-1-phosphate uridylyltransferase: R50912_09225.

UDP-GlcA/GalA biosynthesis, UDP-Glc => UDP-GlcA => UDP-GalA (module M00999, complete in this genome)
Step 1: UDP-glucose => UDP-glucuronate. UDP-glucose + H2O + 2 NAD+ <=> UDP-glucuronate + 2 NADH + 2 H+ (R00286, EC 1.1.1.22). Catalysed by UDPglucose 6-dehydrogenase: R50912_05145, R50912_25325, R50912_27325.
Step 2: UDP-glucuronate <=> UDP-D-galacturonate (R01385, EC 5.1.3.6). Catalysed by UDP-glucuronate 4-epimerase: R50912_25330, R50912_27320.

GDP-Man biosynthesis, Fru-6P => GDP-Man (module M01000, partly present)
Step 1: D-Fructose 6-phosphate <=> D-Mannose 6-phosphate. D-Mannose 6-phosphate <=> D-Fructose 6-phosphate (R00772, EC 5.3.1.8). Catalysed by mannose-6-phosphate isomerase: R50912_06910.
Step 2: D-Mannose 6-phosphate <=> D-Mannose 1-phosphate. Reaction R01818. No gene is listed for this step.
Step 3: D-Mannose 1-phosphate <=> GDP-mannose. GTP + D-Mannose 1-phosphate <=> Diphosphate + GDP-mannose (R00885, EC 2.7.7.13). Catalysed by mannose-1-phosphate guanylyltransferase: R50912_01780, R50912_05150, R50912_23615.

Further reactions
* UDP-glucose <=> UDP-alpha-D-galactose (R00291, EC 5.1.3.2). Catalysed by UDP-glucose 4-epimerase: R50912_09220.
* D-Glucosamine 6-phosphate => D-Fructose 6-phosphate. D-Glucosamine 6-phosphate + H2O <=> D-Fructose 6-phosphate + Ammonia (R00765, EC 3.5.99.6). Catalysed by glucosamine-6-phosphate deaminase: R50912_11635, R50912_27960.
* UDP-N-acetyl-alpha-D-glucosamine <=> UDP-N-acetyl-D-mannosamine (R00420, EC 5.1.3.14). Catalysed by UDP-N-acetylglucosamine 2-epimerase (non-hydrolysing): R50912_28015, R50912_31760.
* Chitin => N-Acetyl-D-glucosamine. Chitin + H2O <=> N-Acetyl-D-glucosamine + Chitin (R01206, EC 3.2.1.14). Catalysed by chitinase: R50912_27600.
* N-Acetyl-D-glucosamine 6-phosphate => D-Glucosamine 6-phosphate. N-Acetyl-D-glucosamine 6-phosphate + H2O <=> D-Glucosamine 6-phosphate + Acetate (R02059, EC 3.5.1.25). Catalysed by N-acetylglucosamine-6-phosphate deacetylase: R50912_11640, R50912_27965.
* N-Acetyl-D-glucosamine => N-Acetyl-D-glucosamine 6-phosphate. Protein N(pi)-phospho-L-histidine + N-Acetyl-D-glucosamine <=> Protein histidine + N-Acetyl-D-glucosamine 6-phosphate (R05199, EC 2.7.1.193). Catalysed by sugar PTS system EIIA component: R50912_16125; N-acetylglucosamine PTS system EIICBA or EIICB component: R50912_16130.
* Chitin => Chitobiose. Chitin + H2O <=> Chitobiose + Chitin (R02334, EC 3.2.1.14). Catalysed by chitinase: R50912_27600.
* Chitobiose => N-Acetyl-D-glucosamine. Chitobiose + H2O <=> 2 N-Acetyl-D-glucosamine (R00022, EC 3.2.1.52). Catalysed by beta-N-acetylhexosaminidase: R50912_01415; hexosaminidase: R50912_23990.
* Chitobiose => N-Acetyl-D-glucosamine + N-Acetyl-alpha-D-glucosamine 1-phosphate. Chitobiose + Orthophosphate <=> N-Acetyl-D-glucosamine + N-Acetyl-alpha-D-glucosamine 1-phosphate (R09942, EC 2.4.1.280). Catalysed by N,N'-diacetylchitobiose phosphorylase: R50912_01110.
* N-Acetylmuramic acid 6-phosphate <=> N-Acetyl-D-glucosamine 6-phosphate. (R)-Lactate + N-Acetyl-D-glucosamine 6-phosphate <=> N-Acetylmuramic acid 6-phosphate + H2O (R08555, EC 4.2.1.126). Catalysed by N-acetylmuramic acid 6-phosphate etherase: murQ (R50912_20590).
* N-Acetylmuramate => N-Acetylmuramic acid 6-phosphate. N-Acetylmuramate + Protein N(pi)-phospho-L-histidine <=> N-Acetylmuramic acid 6-phosphate + Protein histidine (R08559, EC 2.7.1.192). Catalysed by sugar PTS system EIIA component: R50912_16125.
* alpha-D-Glucose 6-phosphate <=> beta-D-Fructose 6-phosphate (R02740, EC 5.3.1.9). Catalysed by glucose-6-phosphate isomerase: R50912_06490.
* alpha-D-Glucose 6-phosphate <=> D-Fructose 6-phosphate (R13199, EC 5.3.1.9). Catalysed by glucose-6-phosphate isomerase: R50912_06490.
* D-Glucose 1-phosphate <=> ADP-glucose. ATP + D-Glucose 1-phosphate <=> Diphosphate + ADP-glucose (R00948, EC 2.7.7.27). Catalysed by glucose-1-phosphate adenylyltransferase: glgC (R50912_03035), R50912_03040, glgC (R50912_18735).
* D-Glucose 1-phosphate => dTDP-glucose. dTTP + D-Glucose 1-phosphate <=> Diphosphate + dTDP-glucose (R02328, EC 2.7.7.24). Catalysed by glucose-1-phosphate thymidylyltransferase: R50912_25265, R50912_27290, R50912_28110, R50912_31170.
* 1,4-beta-D-Xylan => D-Xylose. D-Xylose + 1,4-beta-D-Xylan <=> 1,4-beta-D-Xylan + H2O (R01433, EC 3.2.1.37). Catalysed by xylan 1,4-beta-xylosidase: R50912_07880, R50912_08025, R50912_10160, R50912_23690, R50912_24055; xylan 1,4-beta-xylosidase: R50912_19440.
* Arabinan => L-Arabinose. Arabinan + H2O <=> Arabinan + L-Arabinose (R01762, EC 3.2.1.55). Catalysed by alpha-L-arabinofuranosidase: R50912_09570, R50912_13750; arabinoxylan arabinofuranohydrolase: R50912_12955, R50912_13235.
* D-Fructose => D-Fructose 6-phosphate. ATP + D-Fructose <=> ADP + D-Fructose 6-phosphate (R00760, EC 2.7.1.4). Catalysed by fructokinase: R50912_09660, R50912_24935.
* D-Glucose => alpha-D-Glucose 6-phosphate. Protein N(pi)-phospho-L-histidine + D-Glucose <=> Protein histidine + alpha-D-Glucose 6-phosphate (R02738, EC 2.7.1.199). Catalysed by sugar PTS system EIIA component: R50912_16125; glucose PTS system EIICBA or EIICB component: R50912_09265, R50912_14635.

Modules complete in this genome
* UDP-Glc biosynthesis, Glc => UDP-Glc (M00549)
* UDP-Gal biosynthesis, Gal => UDP-Gal (M00554)
* UDP-GlcNAc biosynthesis, prokaryotes, Fru-6P => UDP-GlcNAc (M00909)
* UDP-MurNAc biosynthesis, Fru-6P => UDP-MurNAc (M00995)
* UDP-GlcA/GalA biosynthesis, UDP-Glc => UDP-GlcA => UDP-GalA (M00999)
